One subsystem of SRR9205638.asm1 (Gibbons-Lab/2021_microbiome_course_data), a genome-scale metabolic model of an organism or community that the file does not name: 4 reactions and 2 genes.
The model file names no subsystems; reactions are grouped by the subsystem or pathway that their identifiers have in BiGG, VMH, KEGG or MetaCyc, so a group may be only a fragment of its pathway.

reaction | equation | compartment | EC | gene rule | PMID
Alpha-glucuronidase, de-branching xylan | H2O + Xylan (4 backbone units, 1 glcur side chain) <=> D-Glucuronate + Xylotetraose | cytosol | - | - | -
Exo-xylosidase | 3 H2O + Xylotetraose <=> 4 D-Xylose | cytosol | - | k141_42_68 or k141_61_109 | -
Exo-xylosidase | 2 H2O + Xylotriose <=> 3 D-Xylose | cytosol | - | k141_42_68 or k141_61_109 | -
Exo-xylosidase | H2O + Xylobiose <=> 2 D-Xylose | cytosol | - | k141_42_68 or k141_61_109 | -

Genes: k141_42_68, k141_61_109

Subsystem: Xylan Metabolism